bigg_universe (cdanielmachado/carveme): Fructose and mannose metabolism
Organism: an organism or community that the file does not name
42 reactions.
The model file names no subsystems; reactions are grouped by the subsystem or pathway that their identifiers have in BiGG, VMH, KEGG or MetaCyc, so a group may be only a fragment of its pathway.

1. A6PAG
   ATP + D-Galactose ⇌ ADP + D-Galactose 6-phosphate + H+  (cytosol)

2. A6PAG2
   ATP + Beta D-Galactose ⇌ ADP + D-Galactose 6-phosphate + H+  (cytosol)

3. ABFPT2
   ATP + Beta-D-fructose ⇌ ADP + D-Fructose 6-phosphate + H+  (cytosol)

4. CD6P
   CTP + D-Fructose 6-phosphate ⇌ CDP + D-Fructose 1,6-bisphosphate + H+  (cytosol)

5. ID6P
   D-Fructose 6-phosphate + ITP ⇌ D-Fructose 1,6-bisphosphate + H+ + IDP  (cytosol)

6. UTP:D-fructose-6-phosphate 1-phosphotransferase EC:2.7.1.11
   D-Fructose 6-phosphate + UTP ⇌ D-Fructose 1,6-bisphosphate + H+ + UDP  (cytosol)

7. Glycolysis / Glyconeogenesis EC:2.7.1.1
   D-Fructose + ITP ⇌ D-Fructose 6-phosphate + H+ + IDP  (cytosol)

8. Fructose 2 6 bisphosphate 2 phosphatase, EC 3.1.3.46
   D Fructose 2 6 bisphosphate + H2O ⇌ D-Fructose 6-phosphate + Phosphate  (cytosol)

9. 6 phosphofructo 2 kinase, EC 2.7.1.105
   ATP + D-Fructose 6-phosphate ⇌ ADP + D Fructose 2 6 bisphosphate + H+  (cytosol)

10. D-Fructose-2,6-bisphosphate 2-phosphohydrolase, EC 3.1.3.46
   D Fructose 2 6 bisphosphate + H2O ⇌ Beta-D-Fructose 6-phosphate + Phosphate  (cytosol)

11. Beta-D-Fructose 1,6-bisphosphate 1-phosphohydrolase, EC 3.1.3.11
   Beta-D-Fructose 1,6-bisphosphate + H2O ⇌ Beta-D-Fructose 6-phosphate + Phosphate  (cytosol)

12. D-mannose-6-phosphate aldose-ketose-isomerase, EC 5.3.1.8
   D-Mannose 6-phosphate ⇌ Beta-D-Fructose 6-phosphate  (cytosol)

13. ATP:D-fructose-6-phosphate 2-phosphotransferase, EC 2.7.1.105
   ATP + Beta-D-Fructose 6-phosphate ⇌ ADP + D Fructose 2 6 bisphosphate + H+  (cytosol)

14. Glycolysis / Glyconeogenesis EC:2.7.1.1
   DATP + D-Fructose ⇌ DADP + D-Fructose 6-phosphate + H+  (cytosol)

15. Glycolysis / Glyconeogenesis EC:2.7.1.1
   DATP + D-Mannose ⇌ DADP + H+ + D-Mannose 6-phosphate  (cytosol)

16. Glycolysis / Glyconeogenesis EC:2.7.1.1
   ITP + D-Mannose ⇌ H+ + IDP + D-Mannose 6-phosphate  (cytosol)

17. ATP:D-mannose 6-phosphotransferase, chloroplast, EC 2.7.1.1, 2.7.1.7
   ATP + D-Mannose ⇌ ADP + H+ + D-Mannose 6-phosphate  (chloroplast)

18. Beta-D-Fructose 1,6-bisphosphate 1-phosphohydrolase, chloroplast, EC 3.1.3.11
   Beta-D-Fructose 1,6-bisphosphate + H2O ⇌ Beta-D-Fructose 6-phosphate + Phosphate  (chloroplast)

19. DGAK
   Alpha D-glucose ⇌ D-Fructose  (cytosol)

20. Ketohexokinase, EC 2.7.1.3
   ATP + D-Fructose ⇌ ADP + D-Fructose 1-phosphate + H+  (cytosol)

21. D Fructose 1 phosphate D glyceraldehyde 3 phosphate lyase, EC 4.1.2.13
   D-Fructose 1-phosphate ⇌ Dihydroxyacetone phosphate + D-Glyceraldehyde  (cytosol)

22. Triokinase, EC 2.7.1.28
   ATP + D-Glyceraldehyde ⇌ ADP + Glyceraldehyde 3-phosphate + H+  (cytosol)

23. D sorbitol dehydrogenase  D fructose producing, EC 1.1.1.14, 1.1.1.15
   NAD+ + D-Sorbitol ⇌ D-Fructose + H+ + NADH  (cytosol)

24. D-Fructose 2-phosphate phosphatase
   Beta-D-fructose 2-phosphate + H2O ⇌ Beta-D-fructose + Phosphate  (chloroplast)

25. ATP:D-fructose 1-phosphotransferase, EC 2.7.1.3
   ATP + Beta-D-fructose ⇌ ADP + D-Fructose 1-phosphate + H+  (chloroplast)

26. D-Fructose 1-phosphate D-glyceraldehyde-3-phosphate-lyase, EC 4.1.2.13
   D-Fructose 1-phosphate ⇌ Dihydroxyacetone phosphate + D-Glyceraldehyde  (chloroplast)

27. Alpha-D-Glucose aldose-ketose-isomerase, EC 5.3.1.7
   Alpha-D-glucose ⇌ Beta-D-fructose  (chloroplast)

28. D-mannose aldose-ketose-isomerase
   D-Mannose ⇌ Beta-D-fructose  (chloroplast)

29. Fucokinase, EC 2.7.1.52
   ATP + L-Fucose ⇌ ADP + L-Fucose 1-phosphate + H+  (cytosol)

30. Fucose-1-phosphate guanylyltransferase, EC 2.7.7.30
   L-Fucose 1-phosphate + GTP + H+ ⇌ GDP-L-fucose + Diphosphate  (cytosol)

31. GDP-L-fucose synthase, EC 1.1.1.271
   GDP-4-dehydro-6-deoxy-D-mannose + H+ + NADPH ⇌ GDP-L-fucose + NADP+  (cytosol)

32. Mannose 1 phosphate guanylyltransferase, EC 2.7.7.13
   GTP + H+ + D-Mannose 1-phosphate ⇌ GDP-D-mannose + Diphosphate  (cytosol)

33. Mannose-1-phosphate guanylyltransferase
   GTP + H+ + D-Mannose 1-phosphate ⇌ GDP D mannose C16H23N5O16P2 + Diphosphate  (cytosol)

34. RE0864
   1-deoxy-1-(N6-lysino)-D-fructose + ATP ⇌ Fructoselysine 3-phosphate + ADP + H+  (cytosol)

35. RE0875
   Fructoseglycine + ATP ⇌ Fructoseglycine ketone 3-phosphate + ADP + H+  (cytosol)

36. RE1508
   ATP + D-Mannose 1-phosphate ⇌ D-Mannose 1,6-bisphosphate + ADP + H+  (cytosol)

37. L-rhamnose transport via proton symport
   H+ [extracellular space] + L-Rhamnose [extracellular space] ⇌ H+ [cytosol] + L-Rhamnose [cytosol]

38. L-sorbosone dehydrogenase
   NADP+ + D-Sorbitol 6-phosphate ⇌ H+ + NADPH + Sorbose 1-phosphate  (cytosol)

39. D-Glucitol:NADP+ 1-oxidoreductase, EC 1.1.1.2, 1.1.1.21
   NADP+ + D-Sorbitol ⇌ Alpha-D-glucose + H+ + NADPH  (chloroplast)

40. Aldehyde Reductase, EC 1.1.1.21
   NAD+ + D-Sorbitol ⇌ D-Glucose + H+ + NADH  (cytosol)

41. D sorbitol reductase, EC 1.1.1.19, 1.1.1.2, 1.1.1.21, 1.1.1.72
   D-Glucose + H+ + NADPH ⇌ NADP+ + D-Sorbitol  (cytosol)

42. RE2782
   ATP + D-Sorbitol ⇌ Sorbitol 3-phosphate + ADP + H+  (cytosol)